Amino acids and related molecules in an organism or community that the file does not name
Subsystem of iGbb08 (igorshribeiro/dissertacao-ufma), a genome-scale metabolic model of an organism or community that the file does not name. It holds 5 reactions and 2 genes.
The model file names no subsystems; reactions are grouped by the subsystem or pathway that their identifiers have in BiGG, VMH, KEGG or MetaCyc, so a group may be only a fragment of its pathway.

1. Histidinol phosphate transaminase, EC 2.6.1.9
   L-Glutamate + 3-(Imidazol-4-yl)-2-oxopropyl phosphate → 2-Oxoglutarate + H+ + L-Histidinol phosphate  (cytosol)
   Genes: MBL1210544_1

2. L methionine R oxide reductase  trdrd
   Reduced thioredoxin + L methionine R oxide → H2O + L-Methionine + Oxidized thioredoxin  (cytosol)

3. L methionine S oxide reductase  H2O2
   Hydrogen peroxide + L-Methionine → H2O + L Methionine S oxide  (cytosol)
   Genes: MBL1208308_1

4. L methionine S oxide reductase  trdrd, EC 1.8.4.13, 1.8.4.14
   Reduced thioredoxin + L Methionine S oxide → H2O + L-Methionine + Oxidized thioredoxin  (cytosol)
   Genes: MBL1208308_1

5. Sulfinoalanine decarboxylase, EC 4.1.1.15, 4.1.1.29
   L-Cysteate → CO2 + Taurine  (cytosol)